CL_bin_20_pep (JianfengLiu1/Biohydrogen_GEMs_iMeta): Anaplerotic Reactions
Organism: an organism or community that the file does not name
3 reactions and 1 gene.
The model file names no subsystems; reactions are grouped by the subsystem or pathway that their identifiers have in BiGG, VMH, KEGG or MetaCyc, so a group may be only a fragment of its pathway.

reaction | equation | compartment | EC | gene rule | PMID
PPA: Inorganic diphosphatase | H2O + Diphosphate → H+ + 2 Phosphate | cytosol | 3.6.1.1 | CL_bin_20_GM001244 | -
PPA2: Inorganic triphosphatase | H2O + Inorganic triphosphate → H+ + Phosphate + Diphosphate | cytosol | 3.6.1.25 | CL_bin_20_GM001244 | -
MALS: Malate synthase | Acetyl-CoA + Glyoxylate + H2O → CoA + H+ + L-Malate | cytosol | 2.3.3.9 | - | -